Cardiolipin Biosynthesis CL(14:0/22:0/22:0/22:0) (SMP0276880)

Organism: Mus musculus
Category: Metabolite Pathway / Metabolic

Description:
Cardiolipin (CL) is an important component of the inner mitochondrial membrane where it constitutes about 20% of the total lipid composition. It is essential for the optimal function of numerous enzymes that are involved in mitochondrial energy metabolism (Wikipedia). Cardiolipin biosynthesis occurs mainly in the mitochondria, but there also exists an alternative synthesis route for CDP-diacylglycerol that takes place in the endoplasmic reticulum. This second route may supplement this pathway. All membrane-localized enzymes are coloured dark green in the image. First, dihydroxyacetone phosphate (or glycerone phosphate) from glycolysis is used by the cytosolic enzyme glycerol-3-phosphate dehydrogenase [NAD(+)] to synthesize sn-glycerol 3-phosphate. Second, the mitochondrial outer membrane enzyme glycerol-3-phosphate acyltransferase esterifies an acyl-group to the sn-1 position of sn-glycerol 3-phosphate to form 1-acyl-sn-glycerol 3-phosphate (lysophosphatidic acid or LPA). Third, the enzyme 1-acyl-sn-glycerol-3-phosphate acyltransferase converts LPA into phosphatidic acid (PA or 1,2-diacyl-sn-glycerol 3-phosphate) by esterifying an acyl-group to the sn-2 position of the glycerol backbone. PA is then transferred to the inner mitochondrial membrane to continue cardiolipin synthesis. Fourth, magnesium-dependent phosphatidate cytidylyltransferase catalyzes the conversion of PA into CDP-diacylglycerol. Fifth, CDP-diacylglycerol--glycerol-3-phosphate 3-phosphatidyltransferase synthesizes phosphatidylglycerophosphate (PGP). Sixth, phosphatidylglycerophosphatase and protein-tyrosine phosphatase dephosphorylates PGP to form phosphatidylglycerol (PG). Last, cardiolipin synthase catalyzes the synthesis of cardiolipin by transferring a phosphatidyl group from a second CDP-diacylglycerol to PG. It requires a divalent metal cation cofactor.

References:
PMID 3027100, PMID 3755721, PMID 3015943, PMID 1721057, PMID 16682971, PMID 16141072